AGORA 1.03 Enterobacter hormaechei YT2: Pentose phosphate pathway
Organism: Enterobacter hormaechei YT2
26 reactions and 37 genes.

reaction | equation | compartment | EC | gene rule | PMID
DRBK: Deoxyribokinase | ATP + 2-deoxy-D-ribose → 2-deoxy-D-ribose 5-phosphate(2-) + ADP + proton | cytosol | 2.7.1.15 | g.25881.CDS.892 or g.25881.CDS.4435 | -
DRPAr: 2-Deoxy-D-ribose-5-phosphate acetaldehyde-lyase | 2-deoxy-D-ribose 5-phosphate(2-) ⇌ acetaldehyde + Glyceraldehyde 3-phosphate | cytosol | - | g.25881.CDS.2119 | -
TALA: Transaldolase | Glyceraldehyde 3-phosphate + Sedoheptulose 7-phosphate ⇌ D-Erythrose 4-phosphate + D-Fructose 6-phosphate | cytosol | 2.2.1.2 | 1259823.3.peg.2265 or 1259823.3.peg.3283 or 1259823.3.peg.685 | -
FBA3: Sedoheptulose 1,7-bisphosphate D-glyceraldehyde-3-phosphate-lyase | Sedoheptulose 1,7-bisphosphate ⇌ Dihydroxyacetone phosphate + D-Erythrose 4-phosphate | cytosol | 4.1.2, 4.1.2.13 | ((g.25881.CDS.782)) or ((g.25881.CDS.1452)) | -
TKT2: Transketolase | D-Erythrose 4-phosphate + D-xylulose 5-phosphate(2-) ⇌ D-Fructose 6-phosphate + Glyceraldehyde 3-phosphate | cytosol | 2.2.1.1 | 1259823.3.peg.154 or 1259823.3.peg.684 or 1259823.3.peg.772 or 1259823.3.peg.773 | -
TKT1: Transketolase | alpha-D-Ribose 5-phosphate + D-xylulose 5-phosphate(2-) ⇌ Glyceraldehyde 3-phosphate + Sedoheptulose 7-phosphate | cytosol | 2.2.1.1 | 1259823.3.peg.154 or 1259823.3.peg.684 or 1259823.3.peg.772 or 1259823.3.peg.773 | -
r0570: 2-Deoxy-D-Ribose 1-Phosphate 1, 5-Phosphomutase Ec:5.4.2.7 | 2-Deoxy-D-ribose 1-phosphate ⇌ 2-deoxy-D-ribose 5-phosphate(2-) | cytosol | - | ((g.25881.CDS.2352)) or ((g.25881.CDS.2053)) | -
G6PBDH: beta-D-Glucose-6-phosphateNADP+ 1-oxoreductase | beta-D-glucose 6-phosphate + Nicotinamide adenine dinucleotide phosphate ⇌ 6-phospho-D-glucono-1,5-lactone + proton + Nicotinamide adenine dinucleotide phosphate - reduced | cytosol | 1.1.1.363, 1.1.1.49 | 1259823.3.peg.1212 | -
G6PDH2r: Glucose 6-Phosphate Dehydrogenase | D-Glucose 6-phosphate + Nicotinamide adenine dinucleotide phosphate ⇌ 6-phospho-D-glucono-1,5-lactone + proton + Nicotinamide adenine dinucleotide phosphate - reduced | cytosol | 1.1.1.363, 1.1.1.49 | 1259823.3.peg.1212 | -
PGL: 6-Phosphogluconolactonase | 6-phospho-D-glucono-1,5-lactone + Water → 6-Phospho-D-gluconate + proton | cytosol | 3.1.1.31 | 1259823.3.peg.4212 | -
EDD: 6-phosphogluconate dehydratase | 6-Phospho-D-gluconate → 2-Dehydro-3-deoxy-D-gluconate 6-phosphate + Water | cytosol | 4.2.1.12 | 1259823.3.peg.1213 | -
EDA: 2-dehydro-3-deoxy-phosphogluconate aldolase | 2-Dehydro-3-deoxy-D-gluconate 6-phosphate → Glyceraldehyde 3-phosphate + pyruvate | cytosol | 4.1.2.14, 4.1.2.55 | - | -
GND: Phosphogluconate Dehydrogenase | 6-Phospho-D-gluconate + Nicotinamide adenine dinucleotide phosphate → carbon dioxide + Nicotinamide adenine dinucleotide phosphate - reduced + D-ribulose 5-phosphate(2-) | cytosol | 1.1.1.351, 1.1.1.44 | 1259823.3.peg.975 | -
RPE: Ribulose 5-Phosphate 3-Epimerase | D-ribulose 5-phosphate(2-) ⇌ D-xylulose 5-phosphate(2-) | cytosol | 5.1.3.1 | g.25881.CDS.3832 | -
RPI: Ribose-5-Phosphate Isomerase | alpha-D-Ribose 5-phosphate ⇌ D-ribulose 5-phosphate(2-) | cytosol | 5.3.1.6 | 1259823.3.peg.163 or 1259823.3.peg.2573 | -
GND2: phosphogluconate dehydrogenase, NAD-dependent | 6-Phospho-D-gluconate + Nicotinamide adenine dinucleotide → carbon dioxide + Nicotinamide adenine dinucleotide - reduced + D-ribulose 5-phosphate(2-) | cytosol | - | g.25881.CDS.1900 | -
GLCDe: Glucose dehydrogenase (ubiquinone-8 as acceptor) | D-glucose [extracellular space] + Water [extracellular space] + Ubiquinone-8 [cytosol] → D-gluconate [extracellular space] + proton [extracellular space] + Ubiquinol-8 [cytosol] | several | - | ((g.25881.CDS.3647)) or ((g.25881.CDS.2332 or g.25881.CDS.4093)) | -
GNK: gluconokinase | ATP + D-gluconate → 6-Phospho-D-gluconate + ADP + proton | cytosol | 2.7.1.12 | ((g.25881.CDS.2587 or g.25881.CDS.3039)) or ((g.25881.CDS.2587 or g.25881.CDS.3039)) | -
GNOXmq: beta-D-Glucose:quinone 1-oxoreductase (menaquinone) | beta D-glucose + Menaquinone 8 ⇌ Gluconolactone + Menaquinol 8 | cytosol | - | 1259823.3.peg.2155 or 1259823.3.peg.4097 | -
GNOXuq: beta-D-Glucose:quinone 1-oxoreductase (ubiquinone) | beta D-glucose + Ubiquinone-8 ⇌ Gluconolactone + Ubiquinol-8 | cytosol | - | 1259823.3.peg.2155 or 1259823.3.peg.4097 | -
PPM: Phosphopentomutase | alpha-D-Ribose 1-phosphate ⇌ alpha-D-Ribose 5-phosphate | cytosol | 5.4.2, 5.4.2.2, 5.4.2.7 | ((g.25881.CDS.2352)) or ((g.25881.CDS.1193)) or ((g.25881.CDS.2053)) | -
PRPPS: Phosphoribosylpyrophosphate Synthetase | ATP + alpha-D-Ribose 5-phosphate ⇌ AMP + proton + 5-Phospho-alpha-D-ribose 1-diphosphate | cytosol | 2.7.6.1 | g.25881.CDS.1858 | -
RBK: Ribokinase | ATP + D-ribose → ADP + proton + alpha-D-Ribose 5-phosphate | cytosol | 2.7.1.15 | g.25881.CDS.892 or g.25881.CDS.4435 | -
RBK_D: D-Ribulokinase | ATP + D-ribulose → ADP + proton + D-ribulose 5-phosphate(2-) | cytosol | - | ((g.25881.CDS.2769)) or ((g.25881.CDS.1845 or g.25881.CDS.2648)) or ((g.25881.CDS.926)) | -
RBK_L1: L-ribulokinase (L-ribulose) | ATP + L-Ribulose → ADP + proton + L-Ribulose 5-phosphate | cytosol | 2.7.1.16 | g.25881.CDS.2769 | -
XYLK: Xylulokinase | ATP + D-xylulose → ADP + proton + D-xylulose 5-phosphate(2-) | cytosol | 2.7.1.17 | g.25881.CDS.3570 or g.25881.CDS.1437 | -